# Metabolic pathways - Dinoponera quadriceps (part 2 of 8)
KEGG pathway dqu01100
Organism: Dinoponera quadriceps (Eukaryotes > Animals > Insects > Hymenoptera)
Projected from a reference pathway through KEGG orthologs, so not all of it need apply to this organism.

De novo purine biosynthesis, PRPP + glutamine => IMP (module M00048, complete in this genome):
10. 1-(5'-Phosphoribosyl)-5-amino-4-imidazolecarboxamide <=> 1-(5'-Phosphoribosyl)-5-formamido-4-imidazolecarboxamide. 10-Formyltetrahydrofolate + 1-(5'-Phosphoribosyl)-5-amino-4-imidazolecarboxamide <=> Tetrahydrofolate + 1-(5'-Phosphoribosyl)-5-formamido-4-imidazolecarboxamide (R04560, EC 2.1.2.3). Catalysed by phosphoribosylaminoimidazolecarboxamide formyltransferase / IMP cyclohydrolase: 106745111.
11. 1-(5'-Phosphoribosyl)-5-formamido-4-imidazolecarboxamide <=> IMP. IMP + H2O <=> 1-(5'-Phosphoribosyl)-5-formamido-4-imidazolecarboxamide (R01127, EC 3.5.4.10). Catalysed by phosphoribosylaminoimidazolecarboxamide formyltransferase / IMP cyclohydrolase: 106745111.

Leucine degradation, leucine => acetoacetate + acetyl-CoA (module M00036, complete in this genome):
1. L-Leucine <=> 4-Methyl-2-oxopentanoate. L-Leucine + 2-Oxoglutarate <=> 4-Methyl-2-oxopentanoate + L-Glutamate (R01090, EC 2.6.1.42). Catalysed by branched-chain amino acid aminotransferase: Bcat (106749746).
2. 4-Methyl-2-oxopentanoate + Enzyme N6-(lipoyl)lysine => [Dihydrolipoyllysine-residue (2-methylpropanoyl)transferase] S-(3-methylbutanoyl)dihydrolipoyllysine. 4-Methyl-2-oxopentanoate + Thiamin diphosphate <=> 3-Methyl-1-hydroxybutyl-ThPP + CO2 (R07601, EC 1.2.4.4). Catalysed by 2-oxoisovalerate dehydrogenase E1 component subunit alpha: BckdhA (106751875); 2-oxoisovalerate dehydrogenase E1 component subunit beta: BckdhB (106742952). Then: 3-Methyl-1-hydroxybutyl-ThPP + Enzyme N6-(lipoyl)lysine <=> [Dihydrolipoyllysine-residue (2-methylpropanoyl)transferase] S-(3-methylbutanoyl)dihydrolipoyllysine + Thiamin diphosphate (R07602, EC 1.2.4.4). Catalysed by 2-oxoisovalerate dehydrogenase E1 component subunit alpha: BckdhA; 2-oxoisovalerate dehydrogenase E1 component subunit beta: BckdhB.
3. [Dihydrolipoyllysine-residue (2-methylpropanoyl)transferase] S-(3-methylbutanoyl)dihydrolipoyllysine <=> 3-Methylbutanoyl-CoA + Enzyme N6-(dihydrolipoyl)lysine. 3-Methylbutanoyl-CoA + Enzyme N6-(dihydrolipoyl)lysine <=> CoA + [Dihydrolipoyllysine-residue (2-methylpropanoyl)transferase] S-(3-methylbutanoyl)dihydrolipoyllysine (R04097, EC 2.3.1.168). Catalysed by 2-oxoisovalerate dehydrogenase E2 component (dihydrolipoyl transacylase): Dbct (106742843).
4. Enzyme N6-(dihydrolipoyl)lysine <=> Enzyme N6-(lipoyl)lysine. Reaction R07618 (106748017), as in step 6 of module M00009.
5. From the product of step 3: 3-Methylbutanoyl-CoA <=> 3-Methylcrotonyl-CoA. 3-Methylbutanoyl-CoA + FAD <=> 3-Methylcrotonyl-CoA + FADH2 (R04095, EC 1.3.8.4, 1.3.8.7). Catalysed by acyl-CoA dehydrogenase: Mcad; isovaleryl-CoA dehydrogenase: 106747135.
6. 3-Methylcrotonyl-CoA <=> 3-Methylglutaconyl-CoA. ATP + 3-Methylcrotonyl-CoA + HCO3- <=> ADP + Orthophosphate + 3-Methylglutaconyl-CoA (R04138, EC 6.4.1.4). Catalysed by 3-methylcrotonyl-CoA carboxylase alpha subunit: Mccc1 (106743206); 3-methylcrotonyl-CoA carboxylase beta subunit: Mccc2 (106743159).
7. 3-Methylglutaconyl-CoA <=> (S)-3-Hydroxy-3-methylglutaryl-CoA. (S)-3-Hydroxy-3-methylglutaryl-CoA <=> 3-Methylglutaconyl-CoA + H2O (R02085, EC 4.2.1.18). Catalysed by methylglutaconyl-CoA hydratase: 106743218.
8. (S)-3-Hydroxy-3-methylglutaryl-CoA <=> Acetoacetate. (S)-3-Hydroxy-3-methylglutaryl-CoA <=> Acetyl-CoA + Acetoacetate (R01360, EC 4.1.3.4). Catalysed by hydroxymethylglutaryl-CoA lyase: Hmgcl (106743606).

Gluconeogenesis, oxaloacetate => fructose-6P (module M00003, complete in this genome):
1. Oxaloacetate <=> Phosphoenolpyruvate. GTP + Oxaloacetate <=> GDP + Phosphoenolpyruvate + CO2 (R00431, EC 4.1.1.32). Catalysed by phosphoenolpyruvate carboxykinase (GTP): 106745389. Alternatively: ITP + Oxaloacetate <=> IDP + Phosphoenolpyruvate + CO2 (R00726, EC 4.1.1.32). Catalysed by phosphoenolpyruvate carboxykinase (GTP): 106745389.
2. Phosphoenolpyruvate <=> 2-Phospho-D-glycerate. Reaction R00658 (Eno, 106752174), as in step 9 of module M00001.
3. 2-Phospho-D-glycerate <=> 3-Phospho-D-glycerate. Reaction R01518 (Pglym78), as in step 8 of module M00001.
4. 3-Phospho-D-glycerate <=> 3-Phospho-D-glyceroyl phosphate. Reaction R01512 (Pgk), as in step 7 of module M00001.
5. 3-Phospho-D-glyceroyl phosphate <=> D-Glyceraldehyde 3-phosphate. Reaction R01061 (106748179, 106748180), as in step 6 of module M00001.
6. D-Glyceraldehyde 3-phosphate <=> Glycerone phosphate. Reaction R01015 (Tpi), as in step 5 of module M00001.
7. Glycerone phosphate + D-Glyceraldehyde 3-phosphate <=> D-Fructose 1,6-bisphosphate. Reaction R01068 (Ald1), as in step 4 of module M00001.
8. D-Fructose 1,6-bisphosphate <=> D-Fructose 6-phosphate. D-Fructose 1,6-bisphosphate + H2O <=> D-Fructose 6-phosphate + Orthophosphate (R00762, EC 3.1.3.11). Catalysed by fructose-1,6-bisphosphatase I: fbp (106749529).

Adenine ribonucleotide degradation, AMP => Urate (module M00958, complete in this genome):
1. AMP <=> IMP. AMP + H2O <=> IMP + Ammonia (R00181, EC 3.5.4.6). Catalysed by AMP deaminase: AMPdeam (106743701).
2. IMP <=> Inosine. IMP + H2O <=> Inosine + Orthophosphate (R01126, EC 3.1.3.5). Catalysed by 5'-nucleotidase: Nt5b (106743000); 5'-nucleotidase: 106745917.
3. From the substrate of step 1: AMP <=> Adenosine. AMP + H2O <=> Adenosine + Orthophosphate (R00183, EC 3.1.3.5). Catalysed by 5'-nucleotidase: Nt5b; 5'-nucleotidase: 106745917.
4. Adenosine <=> Inosine. Adenosine + H2O <=> Inosine + Ammonia (R01560, EC 3.5.4.4). Catalysed by adenosine deaminase CECR1: 106747343.
5. Inosine <=> Hypoxanthine. Inosine + Orthophosphate <=> Hypoxanthine + alpha-D-Ribose 1-phosphate (R01863, EC 2.4.2.1). Catalysed by purine-nucleoside phosphorylase: 106745069.
6. Hypoxanthine <=> Xanthine. Hypoxanthine + NAD+ + H2O <=> Xanthine + NADH + H+ (R01768, EC 1.17.1.4). Catalysed by xanthine dehydrogenase/oxidase: 106748485, ry (106751775). Alternatively: Hypoxanthine + Oxygen + H2O <=> Xanthine + Hydrogen peroxide (R01769, EC 1.17.3.2). Catalysed by xanthine dehydrogenase/oxidase: 106748485, ry.
7. Xanthine <=> Urate. Xanthine + NAD+ + H2O <=> Urate + NADH + H+ (R02103, EC 1.17.1.4). Catalysed by xanthine dehydrogenase/oxidase: 106748485, ry. Alternatively: Xanthine + H2O + Oxygen <=> Urate + Hydrogen peroxide (R02107, EC 1.17.3.2). Catalysed by xanthine dehydrogenase/oxidase: 106748485, ry.

Deoxyribonucleotide biosynthesis, ADP/GDP/CDP/UDP => dATP/dGTP/dCTP/dUTP (module M00053, complete in this genome):
1. ADP <=> dADP. dADP + Thioredoxin disulfide + H2O <=> Thioredoxin + ADP (R02017, EC 1.17.4.1). Catalysed by ribonucleoside-diphosphate reductase subunit M1: 106741072, RnrL (106751956); ribonucleoside-diphosphate reductase subunit M2: RnrS (106750581).
2. dADP <=> dATP. ATP + dADP <=> ADP + dATP (R01137, EC 2.7.4.6). Catalysed by nucleoside-diphosphate kinase: 106742190, nmdyn-D7 (106744938), awd (106750337).
3. New starting compound: GDP <=> dGDP. dGDP + Thioredoxin disulfide + H2O <=> GDP + Thioredoxin (R02019, EC 1.17.4.1). Catalysed by ribonucleoside-diphosphate reductase subunit M1: 106741072, RnrL; ribonucleoside-diphosphate reductase subunit M2: RnrS.
4. dGDP <=> dGTP. ATP + dGDP <=> ADP + dGTP (R01857, EC 2.7.4.6). Catalysed by nucleoside-diphosphate kinase: 106742190, nmdyn-D7, awd.
5. New starting compound: CDP <=> dCDP. dCDP + Thioredoxin disulfide + H2O <=> Thioredoxin + CDP (R02024, EC 1.17.4.1). Catalysed by ribonucleoside-diphosphate reductase subunit M1: 106741072, RnrL; ribonucleoside-diphosphate reductase subunit M2: RnrS.
6. dCDP <=> dCTP. ATP + dCDP <=> ADP + dCTP (R02326, EC 2.7.4.6). Catalysed by nucleoside-diphosphate kinase: 106742190, nmdyn-D7, awd.
7. New starting compound: UDP <=> dUDP. dUDP + Thioredoxin disulfide + H2O <=> Thioredoxin + UDP (R02018, EC 1.17.4.1). Catalysed by ribonucleoside-diphosphate reductase subunit M1: 106741072, RnrL; ribonucleoside-diphosphate reductase subunit M2: RnrS.
8. dUDP <=> dUTP. ATP + dUDP <=> ADP + dUTP (R02331, EC 2.7.4.6). Catalysed by nucleoside-diphosphate kinase: 106742190, nmdyn-D7, awd.

beta-Oxidation, peroxisome, VLCFA (module M00861, complete in this genome):
1. (6Z,9Z,12Z,15Z,18Z,21Z)-Tetracosahexaenoyl-CoA => (2E,6Z,9Z,12Z,15Z,18Z,21Z)-Tetracosaheptaenoyl-CoA. (6Z,9Z,12Z,15Z,18Z,21Z)-Tetracosahexaenoyl-CoA + Oxygen <=> (2E,6Z,9Z,12Z,15Z,18Z,21Z)-Tetracosaheptaenoyl-CoA + Hydrogen peroxide (R07934, EC 1.3.3.6). Catalysed by acyl-CoA oxidase: ACOX1, Acox3.
2. (2E,6Z,9Z,12Z,15Z,18Z,21Z)-Tetracosaheptaenoyl-CoA => (3R,6Z,9Z,12Z,15Z,18Z,21Z)-3-Hydroxytetracosahexaenoyl-CoA. (3R,6Z,9Z,12Z,15Z,18Z,21Z)-3-Hydroxytetracosahexaenoyl-CoA <=> (2E,6Z,9Z,12Z,15Z,18Z,21Z)-Tetracosaheptaenoyl-CoA + H2O (R07935, EC 4.2.1.119). Catalysed by (3R)-3-hydroxyacyl-CoA dehydrogenase / 3a,7a,12a-trihydroxy-5b-cholest-24-enoyl-CoA hydratase / enoyl-CoA hydratase 2: Mfe2 (106744052).
3. (3R,6Z,9Z,12Z,15Z,18Z,21Z)-3-Hydroxytetracosahexaenoyl-CoA => (6Z,9Z,12Z,15Z,18Z,21Z)-3-Oxotetracosahexaenoyl-CoA. (3R,6Z,9Z,12Z,15Z,18Z,21Z)-3-Hydroxytetracosahexaenoyl-CoA + NAD+ <=> (6Z,9Z,12Z,15Z,18Z,21Z)-3-Oxotetracosahexaenoyl-CoA + NADH + H+ (R07936, EC 1.1.1.-). Catalysed by (3R)-3-hydroxyacyl-CoA dehydrogenase / 3a,7a,12a-trihydroxy-5b-cholest-24-enoyl-CoA hydratase / enoyl-CoA hydratase 2: Mfe2.
4. (6Z,9Z,12Z,15Z,18Z,21Z)-3-Oxotetracosahexaenoyl-CoA => (4Z,7Z,10Z,13Z,16Z,19Z)-Docosahexaenoyl-CoA. (4Z,7Z,10Z,13Z,16Z,19Z)-Docosahexaenoyl-CoA + Acetyl-CoA <=> CoA + (6Z,9Z,12Z,15Z,18Z,21Z)-3-Oxotetracosahexaenoyl-CoA (R07937, EC 2.3.1.176). Catalysed by sterol carrier protein 2: ScpX (106742407).
5. New starting compound: (6Z,9Z,12Z,15Z,18Z)-Tetracosapentaenoyl-CoA => (2E,6Z,9Z,12Z,15Z,18Z)-Tetracosahexaenoyl-CoA. (6Z,9Z,12Z,15Z,18Z)-Tetracosapentaenoyl-CoA + Oxygen <=> (2E,6Z,9Z,12Z,15Z,18Z)-Tetracosahexaenoyl-CoA + Hydrogen peroxide (R07950, EC 1.3.3.6). Catalysed by acyl-CoA oxidase: ACOX1, Acox3.
6. (2E,6Z,9Z,12Z,15Z,18Z)-Tetracosahexaenoyl-CoA => (3R,6Z,9Z,12Z,15Z,18Z)-3-Hydroxytetracosapentaenoyl-CoA. (3R,6Z,9Z,12Z,15Z,18Z)-3-Hydroxytetracosapentaenoyl-CoA <=> (2E,6Z,9Z,12Z,15Z,18Z)-Tetracosahexaenoyl-CoA + H2O (R07951, EC 4.2.1.119). Catalysed by (3R)-3-hydroxyacyl-CoA dehydrogenase / 3a,7a,12a-trihydroxy-5b-cholest-24-enoyl-CoA hydratase / enoyl-CoA hydratase 2: Mfe2.
7. (3R,6Z,9Z,12Z,15Z,18Z)-3-Hydroxytetracosapentaenoyl-CoA => (6Z,9Z,12Z,15Z,18Z)-3-Oxotetracosapentaenoyl-CoA. (3R,6Z,9Z,12Z,15Z,18Z)-3-Hydroxytetracosapentaenoyl-CoA + NAD+ <=> (6Z,9Z,12Z,15Z,18Z)-3-Oxotetracosapentaenoyl-CoA + NADH + H+ (R07952, EC 1.1.1.-). Catalysed by (3R)-3-hydroxyacyl-CoA dehydrogenase / 3a,7a,12a-trihydroxy-5b-cholest-24-enoyl-CoA hydratase / enoyl-CoA hydratase 2: Mfe2.
8. (6Z,9Z,12Z,15Z,18Z)-3-Oxotetracosapentaenoyl-CoA => (4Z,7Z,10Z,13Z,16Z)-Docosapentaenoyl-CoA. (4Z,7Z,10Z,13Z,16Z)-Docosapentaenoyl-CoA + Acetyl-CoA <=> CoA + (6Z,9Z,12Z,15Z,18Z)-3-Oxotetracosapentaenoyl-CoA (R07953, EC 2.3.1.176). Catalysed by sterol carrier protein 2: ScpX.

Heme biosynthesis, animals and fungi, glycine => heme (module M00868, complete in this genome):
1. Glycine <=> 5-Aminolevulinate. Succinyl-CoA + Glycine <=> 5-Aminolevulinate + CoA + CO2 (R00830, EC 2.3.1.37). Catalysed by 5-aminolevulinate synthase: Alas (106747700).
2. 5-Aminolevulinate <=> Porphobilinogen. 2 5-Aminolevulinate <=> Porphobilinogen + 2 H2O (R00036, EC 4.2.1.24). Catalysed by porphobilinogen synthase: Pbgs (106749870).
3. Porphobilinogen <=> Hydroxymethylbilane. 4 Porphobilinogen + H2O <=> Hydroxymethylbilane + 4 Ammonia (R00084, EC 2.5.1.61). Catalysed by hydroxymethylbilane synthase: l(3)02640 (106741826).
4. Hydroxymethylbilane <=> Uroporphyrinogen III. Hydroxymethylbilane <=> Uroporphyrinogen III + H2O (R03165, EC 4.2.1.75). Catalysed by uroporphyrinogen-III synthase: Uros1 (106745065).
5. Uroporphyrinogen III <=> Coproporphyrinogen III. Uroporphyrinogen III <=> Coproporphyrinogen III + 4 CO2 (R03197, EC 4.1.1.37). Catalysed by uroporphyrinogen decarboxylase: Urod (106741357).
6. Coproporphyrinogen III <=> Protoporphyrinogen IX. Coproporphyrinogen III + Oxygen <=> Protoporphyrinogen IX + 2 CO2 + 2 H2O (R03220, EC 1.3.3.3). Catalysed by coproporphyrinogen III oxidase: Coprox (106744303).
7. Protoporphyrinogen IX <=> Protoporphyrin. Protoporphyrinogen IX + 3 Oxygen <=> Protoporphyrin + 3 Hydrogen peroxide (R03222, EC 1.3.3.4). Catalysed by protoporphyrinogen/coproporphyrinogen III oxidase: 106742021.
8. Protoporphyrin <=> Heme. Protoporphyrin + Fe2+ <=> Heme + 2 H+ (R00310, EC 4.98.1.1). Catalysed by protoporphyrin/coproporphyrin ferrochelatase: FeCH (106750149).

Malonate semialdehyde pathway, propanoyl-CoA => acetyl-CoA (module M00013, complete in this genome):
1. Propanoyl-CoA <=> Propenoyl-CoA. Electron-transferring flavoprotein + Propanoyl-CoA <=> Reduced electron-transferring flavoprotein + Propenoyl-CoA (R04432, EC 1.3.8.1). Catalysed by butyryl-CoA dehydrogenase: Arc42. Alternatively: Propanoyl-CoA + Oxygen <=> Propenoyl-CoA + Hydrogen peroxide (R12356, EC 1.3.3.6). Catalysed by acyl-CoA oxidase: ACOX1, Acox3.
2. Propenoyl-CoA <=> 3-Hydroxypropionyl-CoA. 3-Hydroxypropionyl-CoA <=> Propenoyl-CoA + H2O (R03045, EC 4.2.1.17). Catalysed by enoyl-CoA hydratase: Echs1; enoyl-CoA hydratase / long-chain 3-hydroxyacyl-CoA dehydrogenase: Mtpalpha.
3. 3-Hydroxypropionyl-CoA <=> 3-Hydroxypropanoate. 3-Hydroxypropanoate + CoA <=> 3-Hydroxypropionyl-CoA + H2O (R03158, EC 3.1.2.4). Catalysed by 3-hydroxyisobutyryl-CoA hydrolase: Hibch (106743493).
4. 3-Hydroxypropanoate <=> 3-Oxopropanoate. 3-Hydroxypropanoate + NAD+ <=> 3-Oxopropanoate + NADH + H+ (R01608, EC 1.1.1.59). Catalysed by 3-hydroxyisobutyrate/3-hydroxypropionate dehydrogenase: 106751759.
5. 3-Oxopropanoate <=> Acetyl-CoA. 3-Oxopropanoate + CoA + NAD+ <=> Acetyl-CoA + CO2 + NADH + H+ (R00705, EC 1.2.1.18, 1.2.1.27). Catalysed by malonate-semialdehyde dehydrogenase (acetylating) / methylmalonate-semialdehyde dehydrogenase: 106742977. Alternatively: 3-Oxopropanoate + CoA + NADP+ <=> Acetyl-CoA + CO2 + NADPH + H+ (R00706, EC 1.2.1.18). Catalysed by malonate-semialdehyde dehydrogenase (acetylating) / methylmalonate-semialdehyde dehydrogenase: 106742977.

C5 isoprenoid biosynthesis, mevalonate pathway (module M00095, complete in this genome):
1. Acetyl-CoA <=> Acetoacetyl-CoA. Reaction R00238 (Acat2, Acat1, yip2, Mtpbeta), as in step 28 of module M00087.
2. Acetoacetyl-CoA + Acetyl-CoA <=> (S)-3-Hydroxy-3-methylglutaryl-CoA. (S)-3-Hydroxy-3-methylglutaryl-CoA + CoA <=> Acetyl-CoA + H2O + Acetoacetyl-CoA (R01978, EC 2.3.3.10). Catalysed by hydroxymethylglutaryl-CoA synthase: Hmgs (106746042).
3. (S)-3-Hydroxy-3-methylglutaryl-CoA <=> (R)-Mevalonate. (R)-Mevalonate + CoA + 2 NADP+ <=> (S)-3-Hydroxy-3-methylglutaryl-CoA + 2 NADPH + 2 H+ (R02082, EC 1.1.1.34). Catalysed by hydroxymethylglutaryl-CoA reductase (NADPH): Hmgcr (106746505).
4. (R)-Mevalonate <=> (R)-5-Phosphomevalonate. ATP + (R)-Mevalonate <=> ADP + (R)-5-Phosphomevalonate (R02245, EC 2.7.1.36). Catalysed by mevalonate kinase: 106745144.
5. (R)-5-Phosphomevalonate <=> (R)-5-Diphosphomevalonate. ATP + (R)-5-Phosphomevalonate <=> ADP + (R)-5-Diphosphomevalonate (R03245, EC 2.7.4.2). Catalysed by phosphomevalonate kinase: Pmvk (106751928).
6. (R)-5-Diphosphomevalonate <=> Isopentenyl diphosphate. ATP + (R)-5-Diphosphomevalonate <=> ADP + Orthophosphate + Isopentenyl diphosphate + CO2 (R01121, EC 4.1.1.33). Catalysed by diphosphomevalonate decarboxylase: Mvd (106750955).
7. Isopentenyl diphosphate <=> Dimethylallyl diphosphate (R01123, EC 5.3.3.2). Catalysed by isopentenyl-diphosphate Delta-isomerase: Idi (106745851).

Juvenile hormone biosynthesis, insects, farnesyl-PP => juvenile hormone III (module M01047, complete in this genome):
1. trans,trans-Farnesyl diphosphate <=> (2E,6E)-Farnesol. trans,trans-Farnesyl diphosphate + 2 H2O <=> (2E,6E)-Farnesol + 2 Orthophosphate (R08144, EC 3.1.3.-). Catalysed by farnesyl diphosphate phosphatase: 106751937.
2. (2E,6E)-Farnesol <=> 2-trans,6-trans-Farnesal. (2E,6E)-Farnesol + NADP+ <=> 2-trans,6-trans-Farnesal + NADPH + H+ (R03264, EC 1.1.1.216). Catalysed by NADP+-dependent farnesol dehydrogenase: 106745641, 106748262.
3. 2-trans,6-trans-Farnesal <=> Farnesoic acid. 2-trans,6-trans-Farnesal + NAD+ + H2O <=> Farnesoic acid + NADH + H+ (R08146, EC 1.2.1.3). Catalysed by aldehyde dehydrogenase (NAD+): Aldh (106749146), 106750499, 106750500.
4. Farnesoic acid <=> Methyl farnesoate. Farnesoic acid + S-Adenosyl-L-methionine <=> Methyl farnesoate + S-Adenosyl-L-homocysteine (R08147, EC 2.1.1.325). Catalysed by juvenile hormone-III synthase: jhamt (106743026), 106744811, 106749293.
5. Methyl farnesoate <=> Juvenile hormone III. Methyl farnesoate + [Reduced NADPH---hemoprotein reductase] + Oxygen <=> Juvenile hormone III + [Oxidized NADPH---hemoprotein reductase] + H2O (R08148, EC 1.14.14.127). Catalysed by methyl farnesoate epoxidase / farnesoate epoxidase: 106745424, 106751299.
6. From the product of step 3: Farnesoic acid <=> Juvenile hormone III acid. Farnesoic acid + [Reduced NADPH---hemoprotein reductase] + Oxygen <=> Juvenile hormone III acid + [Oxidized NADPH---hemoprotein reductase] + H2O (R10925, EC 1.14.14.128). Catalysed by methyl farnesoate epoxidase / farnesoate epoxidase: 106745424, 106751299.
7. Juvenile hormone III acid <=> Juvenile hormone III. Juvenile hormone III acid + S-Adenosyl-L-methionine <=> Juvenile hormone III + S-Adenosyl-L-homocysteine (R08151, EC 2.1.1.325). Catalysed by juvenile hormone-III synthase: jhamt, 106744811, 106749293.

Pyrimidine degradation, uracil => beta-alanine, thymine => 3-aminoisobutanoate (module M00046, complete in this genome):
1. Uracil <=> 5,6-Dihydrouracil. 5,6-Dihydrouracil + NADP+ <=> Uracil + NADPH + H+ (R00978, EC 1.3.1.2). Catalysed by dihydropyrimidine dehydrogenase (NADP+): su(r) (106743935).
2. 5,6-Dihydrouracil <=> 3-Ureidopropionate. 5,6-Dihydrouracil + H2O <=> 3-Ureidopropionate (R02269, EC 3.5.2.2). Catalysed by dihydropyrimidinase: CRMP (106746468).
3. 3-Ureidopropionate <=> beta-Alanine. 3-Ureidopropionate + H2O <=> beta-Alanine + CO2 + Ammonia (R00905, EC 3.5.1.6). Catalysed by beta-ureidopropionase: pyd3 (106749476).
4. New starting compound: Thymine <=> (R)-5,6-Dihydrothymine. (R)-5,6-Dihydrothymine + NADP+ <=> Thymine + NADPH + H+ (R01415, EC 1.3.1.2). Catalysed by dihydropyrimidine dehydrogenase (NADP+): su(r).
5. (R)-5,6-Dihydrothymine <=> (R)-3-Ureidoisobutyrate. (R)-5,6-Dihydrothymine + H2O <=> (R)-3-Ureidoisobutyrate (R03055, EC 3.5.2.2). Catalysed by dihydropyrimidinase: CRMP.
6. (R)-3-Ureidoisobutyrate <=> (R)-3-Amino-2-methylpropanoate. (R)-3-Ureidoisobutyrate + H2O <=> (R)-3-Amino-2-methylpropanoate + CO2 + Ammonia (R04666, EC 3.5.1.6). Catalysed by beta-ureidopropionase: pyd3.

Tetrahydrobiopterin biosynthesis, GTP => BH4 (module M00842, complete in this genome):
1. GTP <=> Formamidopyrimidine nucleoside triphosphate. GTP + H2O <=> Formamidopyrimidine nucleoside triphosphate (R00428, EC 3.5.4.16). Catalysed by GTP cyclohydrolase IA: Pu (106742795).
2. Formamidopyrimidine nucleoside triphosphate <=> 2,5-Diaminopyrimidine nucleoside triphosphate. Formamidopyrimidine nucleoside triphosphate + H2O <=> 2,5-Diaminopyrimidine nucleoside triphosphate + Formate (R05046, EC 3.5.4.16). Catalysed by GTP cyclohydrolase IA: Pu.
3. 2,5-Diaminopyrimidine nucleoside triphosphate <=> 2,5-Diamino-6-(5'-triphosphoryl-3',4'-trihydroxy-2'-oxopentyl)-amino-4-oxopyrimidine (R05048, EC 3.5.4.16). Catalysed by GTP cyclohydrolase IA: Pu.
4. 2,5-Diamino-6-(5'-triphosphoryl-3',4'-trihydroxy-2'-oxopentyl)-amino-4-oxopyrimidine <=> 7,8-Dihydroneopterin 3'-triphosphate. 7,8-Dihydroneopterin 3'-triphosphate + H2O <=> 2,5-Diamino-6-(5'-triphosphoryl-3',4'-trihydroxy-2'-oxopentyl)-amino-4-oxopyrimidine (R04639, EC 3.5.4.16). Catalysed by GTP cyclohydrolase IA: Pu.
5. 7,8-Dihydroneopterin 3'-triphosphate <=> 6-Pyruvoyltetrahydropterin. 7,8-Dihydroneopterin 3'-triphosphate <=> 6-Pyruvoyltetrahydropterin + Triphosphate (R04286, EC 4.2.3.12). Catalysed by 6-pyruvoyltetrahydropterin/6-carboxytetrahydropterin synthase: purple (106741096).
6. 6-Pyruvoyltetrahydropterin <=> Tetrahydrobiopterin. Tetrahydrobiopterin + 2 NADP+ <=> 6-Pyruvoyltetrahydropterin + 2 NADPH + 2 H+ (R08208, EC 1.1.1.153). Catalysed by sepiapterin reductase: Sptr (106744825).

Pyrimidine deoxyribonucleotide biosynthesis, UDP => dTTP (module M00938, complete in this genome):
1. UDP <=> dUDP. Reaction R02018 (106741072, RnrL, RnrS), as in step 7 of module M00053.
2. dUDP <=> dUTP. Reaction R02331 (106742190, nmdyn-D7, awd), as in step 8 of module M00053.
3. dUTP <=> dUMP. dUTP + H2O <=> dUMP + Diphosphate (R02100, EC 3.6.1.23). Catalysed by dUTP diphosphatase: 106742935.
4. dUMP <=> dTMP. dUMP + 5,10-Methylenetetrahydrofolate <=> Dihydrofolate + dTMP (R02101, EC 2.1.1.45). Catalysed by thymidylate synthase: Ts (106741858).
5. dTMP <=> dTDP. ATP + dTMP <=> ADP + dTDP (R02094, EC 2.7.4.9). Catalysed by dTMP kinase: 106745509.
6. dTDP <=> dTTP. ATP + dTDP <=> ADP + dTTP (R02093, EC 2.7.4.6). Catalysed by nucleoside-diphosphate kinase: 106742190, nmdyn-D7, awd.

Guanine ribonucleotide biosynthesis, IMP => GDP,GTP (module M00050, complete in this genome):
1. IMP <=> Xanthosine 5'-phosphate. IMP + NAD+ + H2O <=> Xanthosine 5'-phosphate + NADH + H+ (R01130, EC 1.1.1.205). Catalysed by IMP dehydrogenase: ras (106752345).
2. Xanthosine 5'-phosphate <=> GMP. ATP + Xanthosine 5'-phosphate + Ammonia <=> AMP + Diphosphate + GMP (R01230, EC 6.3.5.2). Catalysed by GMP synthase (glutamine-hydrolysing): bur (106749174). Alternatively: ATP + Xanthosine 5'-phosphate + L-Glutamine + H2O <=> AMP + Diphosphate + GMP + L-Glutamate (R01231, EC 6.3.5.2). Catalysed by GMP synthase (glutamine-hydrolysing): bur.
3. GMP <=> GDP. ATP + GMP <=> ADP + GDP (R00332, EC 2.7.4.8). Catalysed by guanylate kinase: 106752373.
4. GDP <=> GTP. ATP + GDP <=> ADP + GTP (R00330, EC 2.7.4.6). Catalysed by nucleoside-diphosphate kinase: 106742190, nmdyn-D7, awd.

Pyrimidine ribonucleotide biosynthesis, UMP => UDP/UTP,CDP/CTP (module M00052, complete in this genome):
1. UMP <=> UDP. ATP + UMP <=> ADP + UDP (R00158, EC 2.7.4.14). Catalysed by UMP-CMP kinase: Dak1 (106746135).
2. UDP <=> UTP. ATP + UDP <=> ADP + UTP (R00156, EC 2.7.4.6). Catalysed by nucleoside-diphosphate kinase: 106742190, nmdyn-D7, awd.
3. UTP <=> CTP. ATP + UTP + Ammonia <=> ADP + Orthophosphate + CTP (R00571, EC 6.3.4.2). Catalysed by CTP synthase: Ctps (106744442). Alternatively: ATP + UTP + L-Glutamine + H2O <=> ADP + Orthophosphate + CTP + L-Glutamate (R00573, EC 6.3.4.2). Catalysed by CTP synthase: Ctps.
4. CTP <=> CDP. ATP + CDP <=> ADP + CTP (R00570, EC 2.7.4.6). Catalysed by nucleoside-diphosphate kinase: 106742190, nmdyn-D7, awd.

C1-unit interconversion, eukaryotes (module M00141, complete in this genome):
1. Tetrahydrofolate <=> 5,10-Methylenetetrahydrofolate. 5,10-Methylenetetrahydrofolate + Glycine + H2O <=> Tetrahydrofolate + L-Serine (R00945, EC 2.1.2.1). Catalysed by glycine hydroxymethyltransferase: Shmt (106743257).
2. 5,10-Methylenetetrahydrofolate <=> 5,10-Methenyltetrahydrofolate. 5,10-Methylenetetrahydrofolate + NADP+ <=> 5,10-Methenyltetrahydrofolate + NADPH (R01220, EC 1.5.1.5). Catalysed by methylenetetrahydrofolate dehydrogenase (NADP+) / methenyltetrahydrofolate cyclohydrolase / formyltetrahydrofolate synthetase: pug (106744693). Alternatively: 5,10-Methylenetetrahydrofolate + NAD+ <=> 5,10-Methenyltetrahydrofolate + NADH (R01218, EC 1.5.1.15). Catalysed by methylenetetrahydrofolate dehydrogenase(NAD+) / 5,10-methenyltetrahydrofolate cyclohydrolase: Nmdmc (106744851).
3. 5,10-Methenyltetrahydrofolate <=> 10-Formyltetrahydrofolate. 5,10-Methenyltetrahydrofolate + H2O <=> 10-Formyltetrahydrofolate + H+ (R01655, EC 3.5.4.9). Catalysed by methylenetetrahydrofolate dehydrogenase (NADP+) / methenyltetrahydrofolate cyclohydrolase / formyltetrahydrofolate synthetase: pug; methylenetetrahydrofolate dehydrogenase(NAD+) / 5,10-methenyltetrahydrofolate cyclohydrolase: Nmdmc.
4. 10-Formyltetrahydrofolate <=> Tetrahydrofolate. Tetrahydrofolate + Formate + ATP <=> ADP + Orthophosphate + 10-Formyltetrahydrofolate (R00943, EC 6.3.4.3). Catalysed by methylenetetrahydrofolate dehydrogenase (NADP+) / methenyltetrahydrofolate cyclohydrolase / formyltetrahydrofolate synthetase: pug.

Tyrosine degradation, tyrosine => homogentisate (module M00044, complete in this genome):
1. L-Tyrosine <=> 3-(4-Hydroxyphenyl)pyruvate. L-Tyrosine + 2-Oxoglutarate <=> 3-(4-Hydroxyphenyl)pyruvate + L-Glutamate (R00734, EC 2.6.1.1, 2.6.1.5). Catalysed by tyrosine aminotransferase: Tat (106743847); aspartate aminotransferase, cytoplasmic: Got1 (106741771); aspartate aminotransferase, mitochondrial: Got2 (106747457).
2. 3-(4-Hydroxyphenyl)pyruvate <=> Homogentisate. 3-(4-Hydroxyphenyl)pyruvate + Oxygen <=> Homogentisate + CO2 (R02521, EC 1.13.11.27). Catalysed by 4-hydroxyphenylpyruvate dioxygenase: Hpd (106748684).
3. Homogentisate <=> 4-Maleylacetoacetate. Homogentisate + Oxygen <=> 4-Maleylacetoacetate (R02519, EC 1.13.11.5). Catalysed by homogentisate 1,2-dioxygenase: hgo (106748582).
4. 4-Maleylacetoacetate <=> 4-Fumarylacetoacetate (R03181, EC 5.2.1.2). Catalysed by maleylacetoacetate isomerase: 106740554.
5. 4-Fumarylacetoacetate <=> Acetoacetate + Fumarate. Acetoacetate + Fumarate <=> 4-Fumarylacetoacetate + H2O (R01364, EC 3.7.1.2). Catalysed by fumarylacetoacetase: Faa (106743862).

Coenzyme A biosynthesis, pantothenate => CoA (module M00120, complete in this genome):
1. Pantothenate <=> D-4'-Phosphopantothenate. ATP + Pantothenate <=> ADP + D-4'-Phosphopantothenate (R03018, EC 2.7.1.33). Catalysed by type II pantothenate kinase: fbl (106741822).
2. D-4'-Phosphopantothenate <=> (R)-4'-Phosphopantothenoyl-L-cysteine. ATP + D-4'-Phosphopantothenate + L-Cysteine <=> AMP + Diphosphate + (R)-4'-Phosphopantothenoyl-L-cysteine (R04230, EC 6.3.2.51). Catalysed by phosphopantothenate---cysteine ligase (ATP): Ppcs (106741223).
3. (R)-4'-Phosphopantothenoyl-L-cysteine <=> Pantetheine 4'-phosphate. (R)-4'-Phosphopantothenoyl-L-cysteine <=> Pantetheine 4'-phosphate + CO2 (R03269, EC 4.1.1.36). Catalysed by phosphopantothenoylcysteine decarboxylase: 106751925.
4. Pantetheine 4'-phosphate <=> Dephospho-CoA. ATP + Pantetheine 4'-phosphate <=> Diphosphate + Dephospho-CoA (R03035, EC 2.7.7.3). Catalysed by phosphopantetheine adenylyltransferase / dephospho-CoA kinase: Ppat-Dpck (106742644).
5. Dephospho-CoA <=> CoA. ATP + Dephospho-CoA <=> ADP + CoA (R00130, EC 2.7.1.24). Catalysed by phosphopantetheine adenylyltransferase / dephospho-CoA kinase: Ppat-Dpck.

Sphingosine biosynthesis (module M00099, complete in this genome):
1. Palmitoyl-CoA <=> 3-Dehydrosphinganine. Palmitoyl-CoA + L-Serine <=> 3-Dehydrosphinganine + CoA + CO2 (R01281, EC 2.3.1.50). Catalysed by serine palmitoyltransferase: lace (106741899), Spt-I (106752250).
2. 3-Dehydrosphinganine <=> Sphinganine. Sphinganine + NADP+ <=> 3-Dehydrosphinganine + NADPH + H+ (R02978, EC 1.1.1.102). Catalysed by 3-dehydrosphinganine reductase: Kdsr (106745169).
3. Sphinganine <=> Dihydroceramide. Acyl-CoA + Sphinganine <=> CoA + Dihydroceramide (R06517, EC 2.3.1.291). Catalysed by sphingoid base N-palmitoyltransferase: schlank (106748799).
4. Dihydroceramide <=> N-Acylsphingosine. Dihydroceramide + 2 Ferrocytochrome b5 + Oxygen + 2 H+ <=> N-Acylsphingosine + 2 Ferricytochrome b5 + 2 H2O (R06519, EC 1.14.19.17). Catalysed by sphingolipid 4-desaturase/C4-monooxygenase: ifc (106749129).
5. N-Acylsphingosine <=> Sphingosine. N-Acylsphingosine + H2O <=> Fatty acid + Sphingosine (R01494, EC 3.5.1.23). Catalysed by alkaline ceramidase: bwa (106741094); neutral ceramidase: CDase (106745072).

N-glycan precursor trimming (module M00073, complete in this genome):
1. (Glc)3 (GlcNAc)2 (Man)9 (Asn)1 <=> (Glc)2 (GlcNAc)2 (Man)9 (Asn)1. H2O + G00009 <=> beta-D-Glucose + G00171 (R05979, EC 3.2.1.106). Catalysed by mannosyl-oligosaccharide glucosidase: GCS1 (106745826).
2. (Glc)2 (GlcNAc)2 (Man)9 (Asn)1 <=> (Glc)1 (GlcNAc)2 (Man)9 (Asn)1. H2O + G00171 <=> D-Glucose + G00010 (R05980, EC 3.2.1.207). Catalysed by mannosyl-oligosaccharide alpha-1,3-glucosidase: GCS2alpha (106741099).
3. (Glc)1 (GlcNAc)2 (Man)9 (Asn)1 <=> (GlcNAc)2 (Man)9 (Asn)1. H2O + G00010 <=> D-Glucose + G00011 (R05981, EC 3.2.1.207). Catalysed by mannosyl-oligosaccharide alpha-1,3-glucosidase: GCS2alpha.
4. (GlcNAc)2 (Man)9 (Asn)1 <=> (GlcNAc)2 (Man)8 (Asn)1. H2O + G00011 <=> D-Mannose + G10694 (R06722, EC 3.2.1.209). Catalysed by endoplasmic reticulum Man9GlcNAc2 1,2-alpha-mannosidase: alpha-Man-Ib (106749327).
5. (GlcNAc)2 (Man)8 (Asn)1 <=> (GlcNAc)2 (Man)5 (Asn)1. G10694 + 3 H2O <=> G00012 + 3 D-Mannose (R12479, EC 3.2.1.113). Catalysed by mannosyl-oligosaccharide alpha-1,2-mannosidase: alpha-Man-Ia (106748027).

Molybdenum cofactor biosynthesis, GTP => molybdenum cofactor (module M00880, complete in this genome):
1. GTP <=> (8S)-3',8-Cyclo-7,8-dihydroguanosine 5'-triphosphate. GTP + S-Adenosyl-L-methionine + Reduced acceptor <=> (8S)-3',8-Cyclo-7,8-dihydroguanosine 5'-triphosphate + 5'-Deoxyadenosine + L-Methionine + Acceptor (R09394, EC 4.1.99.22). Catalysed by GTP 3',8-cyclase / cyclic pyranopterin monophosphate synthase: Mocs1 (106744229).
2. (8S)-3',8-Cyclo-7,8-dihydroguanosine 5'-triphosphate <=> Precursor Z. (8S)-3',8-Cyclo-7,8-dihydroguanosine 5'-triphosphate + H2O <=> Precursor Z + Diphosphate (R11372, EC 4.6.1.17). Catalysed by GTP 3',8-cyclase / cyclic pyranopterin monophosphate synthase: Mocs1.
3. Precursor Z <=> Molybdopterin. Precursor Z + 2 Thiocarboxy-[sulfur-carrier protein] <=> Molybdopterin + 2 Sulfur-carrier protein (R09395, EC 2.8.1.12). Catalysed by molybdopterin synthase catalytic subunit: Mocs2B (106752339).
4. Molybdopterin <=> Adenylated molybdopterin. ATP + Molybdopterin <=> Diphosphate + Adenylated molybdopterin (R09726, EC 2.7.7.75). Catalysed by gephyrin: cin (106749977).
5. Adenylated molybdopterin <=> Molybdoenzyme molybdenum cofactor. Adenylated molybdopterin + Molybdate <=> Molybdoenzyme molybdenum cofactor + AMP + H2O (R09735, EC 2.10.1.1). Catalysed by gephyrin: cin.

Guanine ribonucleotide degradation, GMP => Urate (module M00959, complete in this genome):
1. GMP <=> Guanosine. GMP + H2O <=> Guanosine + Orthophosphate (R01227, EC 3.1.3.5). Catalysed by 5'-nucleotidase: Nt5b; 5'-nucleotidase: 106745917.
2. Guanosine <=> Guanine. Guanosine + Orthophosphate <=> Guanine + alpha-D-Ribose 1-phosphate (R02147, EC 2.4.2.1). Catalysed by purine-nucleoside phosphorylase: 106745069.
3. Guanine <=> Xanthine. Guanine + H2O <=> Xanthine + Ammonia (R01676, EC 3.5.4.3). Catalysed by guanine deaminase: DhpD (106744393).
4. Xanthine <=> Urate. Reaction R02103 (106748485, ry), as in step 7 of module M00958. Alternatively: Reaction R02107 (106748485, ry), as in step 7 of module M00958.

Methionine degradation (module M00035, complete in this genome):
1. L-Methionine <=> S-Adenosyl-L-methionine. Orthophosphate + Diphosphate + S-Adenosyl-L-methionine <=> ATP + L-Methionine + H2O (R00177, EC 2.5.1.6). Catalysed by S-adenosylmethionine synthetase: Sam-S (106750214).
2. S-Adenosyl-L-methionine <=> S-Adenosyl-L-homocysteine. S-Adenosyl-L-methionine + DNA cytosine <=> S-Adenosyl-L-homocysteine + 5-Methylcytosine in DNA (R04858, EC 2.1.1.37). Catalysed by DNA (cytosine-5)-methyltransferase 1: Dnmt1a (106742251).
3. S-Adenosyl-L-homocysteine <=> L-Homocysteine. S-Adenosyl-L-homocysteine + H2O <=> Adenosine + L-Homocysteine (R00192, EC 3.13.2.1). Catalysed by adenosylhomocysteinase: Ahcy (106746889), 106747654.
4. L-Serine + L-Homocysteine <=> L-Cystathionine. L-Serine + L-Homocysteine <=> L-Cystathionine + H2O (R01290, EC 4.2.1.22). Catalysed by cystathionine beta-synthase: Cbs (106750800).

Adenine ribonucleotide biosynthesis, IMP => ADP,ATP (module M00049, complete in this genome):
1. IMP <=> N6-(1,2-Dicarboxyethyl)-AMP. GTP + IMP + L-Aspartate <=> GDP + Orthophosphate + N6-(1,2-Dicarboxyethyl)-AMP (R01135, EC 6.3.4.4). Catalysed by adenylosuccinate synthase: Adss (106752208).
2. N6-(1,2-Dicarboxyethyl)-AMP <=> AMP. N6-(1,2-Dicarboxyethyl)-AMP <=> Fumarate + AMP (R01083, EC 4.3.2.2). Catalysed by adenylosuccinate lyase: Adsl.
3. AMP => ADP. ATP + AMP <=> 2 ADP (R00127, EC 2.7.4.3). Catalysed by adenylate kinase: Ak1 (106742091), Ak2 (106747094), 106748839; adenylate kinase: Ak6 (106744437). Alternatively: Nucleoside triphosphate + AMP <=> NDP + ADP (R00333, EC 2.7.4.10). Catalysed by nucleoside-triphosphate--adenylate kinase: Ak3 (106742849).
4. ADP <=> ATP. ATP + NDP <=> ADP + Nucleoside triphosphate (R00331, EC 2.7.4.6). Catalysed by nucleoside-diphosphate kinase: 106742190, nmdyn-D7, awd.

Inositol phosphate metabolism, PI=> PIP2 => Ins(1,4,5)P3 => Ins(1,3,4,5)P4 (module M00130, complete in this genome):
1. 1-Phosphatidyl-D-myo-inositol <=> 1-Phosphatidyl-1D-myo-inositol 4-phosphate. ATP + 1-Phosphatidyl-D-myo-inositol <=> ADP + 1-Phosphatidyl-1D-myo-inositol 4-phosphate (R03361, EC 2.7.1.67). Catalysed by phosphatidylinositol 4-kinase A: Pi4KIIIalpha (106747928); phosphatidylinositol 4-kinase type 2: Pi4KIIalpha (106749708); phosphatidylinositol 4-kinase B: fwd (106742010).
2. 1-Phosphatidyl-1D-myo-inositol 4-phosphate <=> 1-Phosphatidyl-D-myo-inositol 4,5-bisphosphate. ATP + 1-Phosphatidyl-1D-myo-inositol 4-phosphate <=> ADP + 1-Phosphatidyl-D-myo-inositol 4,5-bisphosphate (R03469, EC 2.7.1.68). Catalysed by 1-phosphatidylinositol-4-phosphate 5-kinase: PIP5K59B (106741044).
3. 1-Phosphatidyl-D-myo-inositol 4,5-bisphosphate <=> D-myo-Inositol 1,4,5-trisphosphate. 1-Phosphatidyl-D-myo-inositol 4,5-bisphosphate + H2O <=> D-myo-Inositol 1,4,5-trisphosphate + 1,2-Diacyl-sn-glycerol (R03435, EC 3.1.4.11). Catalysed by phosphatidylinositol phospholipase C, gamma-1: sl (106743174); phosphatidylinositol phospholipase C, beta: 106740960, 106744037, 106751003; phosphatidylinositol phospholipase C, epsilon: 106741309.
4. D-myo-Inositol 1,4,5-trisphosphate <=> 1D-myo-Inositol 1,3,4,5-tetrakisphosphate. ATP + D-myo-Inositol 1,4,5-trisphosphate <=> ADP + 1D-myo-Inositol 1,3,4,5-tetrakisphosphate (R03433, EC 2.7.1.127). Catalysed by 1D-myo-inositol-triphosphate 3-kinase: IP3K1 (106750184).

Glycosaminoglycan biosynthesis, linkage tetrasaccharide (module M00057, complete in this genome):
1. [Protein]-L-serine <=> (Xyl)1 (Ser)1. UDP-D-xylose + [Protein]-L-serine <=> UDP + G00154 (R05925, EC 2.4.2.26). Catalysed by protein xylosyltransferase: oxt (106741831).
2. (Xyl)1 (Ser)1 <=> (Gal)1 (Xyl)1 (Ser)1. UDP-D-galactose + G00154 <=> UDP + G00155 (R05926, EC 2.4.1.133). Catalysed by xylosylprotein 4-beta-galactosyltransferase: beta4GalT7 (106749752).
3. (Gal)1 (Xyl)1 (Ser)1 <=> (Gal)2 (Xyl)1 (Ser)1. UDP-D-galactose + G00155 <=> UDP + G00156 (R05927, EC 2.4.1.134). Catalysed by galactosylxylosylprotein 3-beta-galactosyltransferase: beta3GalTII (106745352).
